Cola (uditakankananonononono/mega27-02-virtual-cell): Alternate Carbon, Ascorbate and Aldarate Metabolism
Organism: an organism or community that the file does not name
3 reactions and 1 gene.
The model file names no subsystems; reactions are grouped by the subsystem or pathway that their identifiers have in BiGG, VMH, KEGG or MetaCyc, so a group may be only a fragment of its pathway.

reaction | equation | compartment | EC | gene rule | PMID
5 dehydro 4 deoxyglucarate dehydratase   decarboxylating | 5-Dehydro-4-deoxy-D-glucarate + H+ -> 2 5 Dioxopentanoate + CO2 + H2O | cytosol | - | - | -
Ketoglutarate semialdehyde dehydrogenase | 2 5 Dioxopentanoate + H2O + NADP+ <-> 2-Oxoglutarate + 2 H+ + NADPH | cytosol | - | Echvi_3952 | -
Glucoronate dehydrogenase | D-Glucuronate + H2O + NAD+ <-> D-Glucarate + 2 H+ + NADH | cytosol | - | - | -